One subsystem of AGORA2 Klebsiella pneumoniae UHKPC22, a genome-scale metabolic model of Klebsiella pneumoniae UHKPC22, version 2.01: 37 reactions and 97 genes.
Reactions are grouped by the subsystem they have in other AGORA2 strains.

reaction | equation | compartment | EC | gene rule | PMID
6-phospho-beta-glucosidase | Water + Salicin 6-phosphate => 2-(Hydroxymethyl)phenol + D-Glucose 6-phosphate | cytoplasm | 3.2.1.86 | WP_004148093.1 or WP_002895865.1 or HK38_RS15885 or WP_002886908.1 or HK38_RS23855 or HK38_RS23185 or WP_002913829.1 or HK38_RS21705 or HK38_RS13985 or HK38_RS01865 or WP_002916322.1 or WP_002912837.1 or HK38_RS05235 or WP_002914881.1 or WP_002914970.1 or WP_002901977.1 | -
alpha-D-Glucose 6-phosphate ketol-isomerase | D-Glucose 6-phosphate <=> beta-D-glucose 6-phosphate | cytoplasm | 5.3.1.9 | WP_020803069.1 or HK38_RS10000 | -
beta-D-Glucose 6-phosphate ketol-isomerase | beta-D-glucose 6-phosphate <=> D-Fructose 6-phosphate | cytoplasm | 5.3.1.9 | WP_020803069.1 or HK38_RS10000 | -
Phosphofructokinase | ATP + D-Fructose 6-phosphate => ADP + D-Fructose 1,6-bisphosphate + proton | cytoplasm | 2.7.1.11 | 1284820.3.1409_22.peg or 1284820.3.1441_22.peg or 1284820.3.2842_23.peg | -
Fructose-Bisphosphate Aldolase | D-Fructose 1,6-bisphosphate <=> Dihydroxyacetone phosphate + Glyceraldehyde 3-phosphate | cytoplasm | 4.1.2.13 | 1284820.3.2637_4.peg or 1284820.3.4612_5.peg or 1284820.3.5143_5.peg | -
Triose-Phosphate Isomerase | Dihydroxyacetone phosphate <=> Glyceraldehyde 3-phosphate | cytoplasm | 5.3.1.1 | 1284820.3.43_45.peg | -
Glyceraldehyde-3-Phosphate Dehydrogenase | Glyceraldehyde 3-phosphate + Nicotinamide adenine dinucleotide + hydrogenphosphate <=> 3-Phospho-D-glyceroyl phosphate + proton + Nicotinamide adenine dinucleotide - reduced | cytoplasm | 1.2.1.12, 1.2.1.59 | - | -
Acylphosphatase | 3-Phospho-D-glyceroyl phosphate + Water => 3-Phospho-D-glycerate + proton + hydrogenphosphate | cytoplasm | 3.6.1.7 | HK38_RS18565 | -
Phosphoglycerate Kinase | 3-Phospho-D-glycerate + ATP <=> 3-Phospho-D-glyceroyl phosphate + ADP | cytoplasm | 2.7.2.3 | 1284820.3.5144_30.peg | -
D-Glyceraldehyde-3-phosphate:NADP+ oxidoreductase(phosphorylating) | Glyceraldehyde 3-phosphate + Nicotinamide adenine dinucleotide phosphate + hydrogenphosphate <=> 3-Phospho-D-glyceroyl phosphate + proton + Nicotinamide adenine dinucleotide phosphate - reduced | cytoplasm | 1.2.1.13, 1.2.1.59 | 1284820.3.3858_12.peg | -
Phosphoglycerate Mutase | D-Glycerate 2-phosphate <=> 3-Phospho-D-glycerate | cytoplasm | 5.4.2.1, 5.4.2.11, 5.4.2.12 | 1284820.3.2880_33.peg or 1284820.3.423_33.peg or 1284820.3.93_34.peg | -
Fructose-Bisphosphatase | D-Fructose 1,6-bisphosphate + Water => D-Fructose 6-phosphate + hydrogenphosphate | cytoplasm | 3.1.3.11 | 1284820.3.3033_8.peg or 1284820.3.47_10.peg | -
Glucose-6-Phosphate Isomerase | D-Glucose 6-phosphate <=> D-Fructose 6-phosphate | cytoplasm | 5.3.1.9 | 1284820.3.3483_27.peg | -
Phosphoglucomutase | D-Glucose 1-phosphate <=> D-Glucose 6-phosphate | cytoplasm | 5.4.2.2, 5.4.2.5, 5.4.2.8 | HK38_RS17190 | -
Salicin 6 phosphate glucohydrolase | Water + Salicin 6-phosphate => 2-(Hydroxymethyl)phenol + beta-D-glucose 6-phosphate | cytoplasm | 3.2.1.86 | HK38_RS00455 or WP_004148093.1 or WP_002895865.1 or WP_002886908.1 or HK38_RS15885 or HK38_RS23185 or WP_002913829.1 or HK38_RS23855 or HK38_RS13985 or HK38_RS01865 or HK38_RS21705 or HK38_RS05235 or WP_002916322.1 or WP_002912837.1 or WP_002914970.1 or WP_002914881.1 or WP_002901977.1 or WP_002901977.1 or WP_002914970.1 or WP_002914881.1 or HK38_RS05235 or WP_002912837.1 or WP_002916322.1 or HK38_RS13985 or HK38_RS01865 or HK38_RS21705 or WP_002913829.1 or HK38_RS23185 or HK38_RS23855 or WP_002886908.1 or HK38_RS15885 or WP_002895865.1 or WP_004148093.1 | -
Arbutin 6-phosphate glucohydrolase | Arbutin 6-phosphate + Water => D-Glucose 6-phosphate + Hydroquinone | cytoplasm | 3.2.1.86 | WP_002914970.1 or WP_002914881.1 or HK38_RS05235 or WP_002912837.1 or WP_002916322.1 or WP_002901977.1 or WP_002886908.1 or HK38_RS15885 or WP_002895865.1 or WP_004148093.1 or HK38_RS13985 or HK38_RS01865 or HK38_RS21705 or WP_002913829.1 or HK38_RS23185 or HK38_RS23855 | -
Arbutin 6-phosphate glucohydrolase | Arbutin 6-phosphate + Water => beta-D-glucose 6-phosphate + Hydroquinone | cytoplasm | 3.2.1.86 | HK38_RS00455 or HK38_RS15885 or WP_002886908.1 or WP_002895865.1 or WP_004148093.1 or HK38_RS21705 or HK38_RS01865 or HK38_RS13985 or HK38_RS23855 or WP_002913829.1 or HK38_RS23185 or WP_002914881.1 or WP_002914970.1 or WP_002912837.1 or WP_002916322.1 or HK38_RS05235 or WP_002901977.1 or HK38_RS15885 or WP_002886908.1 or WP_002895865.1 or WP_004148093.1 or HK38_RS21705 or HK38_RS01865 or HK38_RS13985 or HK38_RS23855 or HK38_RS23185 or WP_002913829.1 or WP_002914881.1 or WP_002914970.1 or WP_002916322.1 or WP_002912837.1 or HK38_RS05235 or WP_002901977.1 | -
alcohol dehydrogenase (ethanol) | Ethanol + Nicotinamide adenine dinucleotide <=> Acetaldehyde + proton + Nicotinamide adenine dinucleotide - reduced | cytoplasm | 1.1.1.1, 1.1.1.71 | HK38_RS04690 or HK38_RS12430 or WP_002904422.1 or HK38_RS13165 or WP_004151164.1 or HK38_RS0128485 or WP_020314595.1 or WP_004151427.1 or HK38_RS26955 or WP_002901258.1 or HK38_RS10255 or HK38_RS06495 or WP_004151585.1 or WP_002901714.1 or WP_002886990.1 or HK38_RS26955 or WP_002901258.1 or HK38_RS10255 or HK38_RS06495 or WP_004151585.1 or WP_002886990.1 or WP_002901714.1 or HK38_RS04690 or HK38_RS12430 or WP_002904422.1 or HK38_RS13165 or WP_004151164.1 or HK38_RS0128485 or WP_020314595.1 or WP_004151427.1 | -
Aldehyde Dehydrogenase (Acetaldehyde, NAD) | Acetaldehyde + Water + Nicotinamide adenine dinucleotide => Acetate + 2 proton + Nicotinamide adenine dinucleotide - reduced | cytoplasm | 1.2.1.3, 1.2.1.5 | HK38_RS02535 or HK38_RS24785 or WP_002915818.1 or WP_002901243.1 or WP_004151568.1 or HK38_RS01715 or WP_004150814.1 or WP_004152003.1 or WP_004151035.1 or WP_004151810.1 or WP_004151779.1 | -
Acetyl Coenzyme A Synthetase | Acetate + ATP + Coenzyme A => Acetyl-CoA + AMP + Diphosphate | cytoplasm | 6.2.1.1 | HK38_RS09645 or WP_002885145.1 | -
pyruvate dehydrogenase (dihydrolipoamide) reversible | S-Acetyldihydrolipoamide + Coenzyme A <=> Acetyl-CoA + dihydrolipoamide | cytoplasm | 2.3.1.12 | HK38_RS25650 or HK38_RS19295 | -
pyruvate dehydrogenase (dihydrolipoamide dehydrogenase) | dihydrolipoamide + Nicotinamide adenine dinucleotide => proton + lipoamide + Nicotinamide adenine dinucleotide - reduced | cytoplasm | 1.8.1.4 | HK38_RS19290 or WP_004151782.1 | -
Thiamin diphosphate carboxylase | Acetaldehyde + Thiamine diphosphate <=> Hydroxy ethyl Thiamin diphosphate | cytoplasm | - | HK38_RS00675 or HK38_RS00675 | -
aldehyde dehydrogenase D glyceraldehyde NAD | D-Glyceraldehyde + Water + Nicotinamide adenine dinucleotide => D-glycerate + 2 proton + Nicotinamide adenine dinucleotide - reduced | cytoplasm | - | WP_004152003.1 or WP_004150814.1 or HK38_RS01715 or WP_004151568.1 or WP_004151035.1 or WP_004151779.1 or WP_004151810.1 or HK38_RS02535 or HK38_RS24785 or WP_002901243.1 or WP_002915818.1 | -
6-phospho-beta-glucosidase | 6-Phospho-beta-D-glucosyl-(1,4)-D-glucose + Water => D-Glucose 6-phosphate + D-glucose | cytoplasm | 3.2.1.86 | WP_002901977.1 or WP_002916322.1 or WP_002912837.1 or HK38_RS05235 or WP_002914881.1 or WP_002914970.1 or HK38_RS23855 or HK38_RS23185 or WP_002913829.1 or HK38_RS21705 or HK38_RS01865 or HK38_RS13985 or WP_002895865.1 or WP_004148093.1 or HK38_RS15885 or WP_002886908.1 or HK38_RS21705 or HK38_RS13985 or HK38_RS01865 or HK38_RS23855 or HK38_RS23185 or WP_002913829.1 or HK38_RS15885 or WP_002886908.1 or WP_002895865.1 or WP_004148093.1 or WP_002901977.1 or WP_002914881.1 or WP_002914970.1 or WP_002916322.1 or WP_002912837.1 or HK38_RS05235 | -
aldose 1-epimerase (glucose), reversible | beta D-glucose <=> D-glucose | cytoplasm | 5.1.3.3 | HK38_RS12895 or WP_002914015.1 or HK38_RS12880 | -
Hexokinase (D-Glucose:ATP) | ATP + D-glucose => ADP + D-Glucose 6-phosphate + proton | cytoplasm | 2.7.1.1, 2.7.1.2 | HK38_RS20020 or WP_002913377.1 or HK38_RS00685 | -
Enolase | D-Glycerate 2-phosphate <=> Water + Phosphoenolpyruvate | cytoplasm | 4.2.1.11 | 1284820.3.4048_3.peg | -
Pyruvate Kinase | ADP + proton + Phosphoenolpyruvate => ATP + Pyruvate | cytoplasm | 2.7.1.40 | 1284820.3.1351_36.peg or 1284820.3.1812_36.peg | -
L-Lactate Dehydrogenase | L-lactate + Nicotinamide adenine dinucleotide <=> proton + Nicotinamide adenine dinucleotide - reduced + Pyruvate | cytoplasm | 1.1.1.27 | HK38_RS10275 or HK38_RS20495 or WP_002904491.1 or HK38_RS26575 or HK38_RS10275 or HK38_RS20495 or HK38_RS26575 or WP_002904491.1 | -
phosphoenolpyruvate synthase | ATP + Water + Pyruvate => AMP + 2 proton + Phosphoenolpyruvate + hydrogenphosphate | cytoplasm | 2.7.9.2 | HK38_RS20580 or WP_002909055.1 | -
fructose-1-phosphate kinase | ATP + D-Fructose 1-phosphate => ADP + D-Fructose 1,6-bisphosphate + proton | cytoplasm | 2.7.1.56 | (unknown gene and (HK38_RS13875 or WP_002912941.1 or WP_002917970.1)) or WP_002895144.1 or HK38_RS12890 | -
Glucose-1-phosphatase, irreversible | D-Glucose 1-phosphate + Water => D-glucose + hydrogenphosphate | cytoplasm | - | HK38_RS18685 | -
glucose-1-phosphate adenylyltransferase | ATP + D-Glucose 1-phosphate + proton => ADP alpha-D-glucoside(2-) + Diphosphate | cytoplasm | 2.7.7.27 | unknown gene and (WP_002920566.1 or HK38_RS22470) | -
ATPD-glucose 6-phosphotransferase | ATP + beta D-glucose => ADP + beta-D-glucose 6-phosphate + proton | cytoplasm | 2.7.1.1 | WP_002913377.1 or HK38_RS00685 or HK38_RS20020 | -
3-Phospho-D-erythronate hydro-lyase | 3-Phospho-D-erythronate <=> Water + Phosphoenol-4-deoxy-3-tetrulosonate | cytoplasm | - | WP_004151109.1 or HK38_RS16715 | -
Phosphofructokinase | ATP + D-Tagatose 6-phosphate => ADP + proton + D-Tagatose 1,6-biphosphate | cytoplasm | 2.7.1.11 | ((HK38_RS13875 or WP_002912941.1 or WP_002917970.1) and unknown gene) or HK38_RS20145 or HK38_RS19990 or WP_002910406.1 or HK38_RS12890 or WP_002895144.1 | -

Subsystem: Glycolysis/gluconeogenesis